A KEGG organism pathway
Organism: Leuconostoc mesenteroides KFRI-MG (Prokaryotes > Bacteria > Bacilli > Leuconostoc)
Projected from a reference pathway through KEGG orthologs, so not all of it need apply to this organism.

## Reactions
- Propanoyl phosphate <=> Propanoyl-CoA. Propanoyl-CoA + Orthophosphate <=> Propanoyl phosphate + CoA (R00921, EC 2.3.1.8). Catalysed by phosphate acetyltransferase: LMES_1244.
- Enzyme N6-(dihydrolipoyl)lysine => Enzyme N6-(lipoyl)lysine. Enzyme N6-(dihydrolipoyl)lysine + NAD+ <=> Enzyme N6-(lipoyl)lysine + NADH + H+ (R07618, EC 1.8.1.4). Catalysed by dihydrolipoyl dehydrogenase: LMES_0665.
- Propanoate <=> Propanoyl phosphate. ATP + Propanoate <=> ADP + Propanoyl phosphate (R01353, EC 2.7.2.1). Catalysed by acetate kinase: LMES_0402, LMES_1062.
- Acetyl-CoA => Malonyl-CoA. ATP + Acetyl-CoA + HCO3- <=> ADP + Orthophosphate + Malonyl-CoA (R00742, EC 6.4.1.2). Catalysed by acetyl-CoA carboxylase, biotin carboxylase subunit: LMES_0259; acetyl-CoA carboxylase carboxyl transferase subunit alpha: LMES_0261; acetyl-CoA carboxylase carboxyl transferase subunit beta: LMES_0260; acetyl-CoA carboxylase biotin carboxyl carrier protein: LMES_0257.
- 2-Hydroxybutanoic acid <=> 2-Oxobutanoate. 2-Hydroxybutanoic acid + NAD+ <=> 2-Oxobutanoate + NADH + H+ (R01000, EC 1.1.1.27). Catalysed by L-lactate dehydrogenase: LMES_0056.

Name of this pathway: Propanoate metabolism - Leuconostoc mesenteroides KFRI-MG
KEGG pathway lmk00640
Class: Metabolism > Carbohydrate metabolism
